Path2Models BMID000000140524: Ethylbenzene degradation
Organism: Chitinophaga pinensis (strain ATCC 43595 / DSM 2588 / NCIB 11800 / UQM 2034)
2 reactions and 2 genes.
The model assigns no subsystems; reactions are grouped by the KEGG pathway of their KEGG reaction, so a group may be only a fragment of its pathway. Arrows are two-way because the pipeline did not curate directions.

reaction | equation | compartment | EC | gene rule | PMID
R05506 | CoA + 3-oxo-3-phenylpropionyl-CoA <-> acetyl-CoA(4-) + benzoyl-CoA | intracellular | 2.3.1.-, 2.3.1.16 | Cpin_7110 | -
R05440 | H(+) + NADH(2-) + ethylbenzene + dioxygen <-> cis-1,2-dihydro-3-ethylcatechol + NAD(+) | intracellular | 1.14.12.- | Cpin_0589 | -